Pathway: Nicotinate and nicotinamide metabolism - Flavobacterium sp. SLB02
KEGG pathway flz00760
Organism: Flavobacterium sp. SLB02 (Prokaryotes > Bacteria > Bacteroidota > Flavobacterium)
The steps and any description are KEGG's general ones. This genome's genes are matched to them by orthology.
Only part of this genome's gene assignments is listed here.
Class: Metabolism > Metabolism of cofactors and vitamins

[NAD biosynthesis, aspartate => quinolinate => NAD (module M00115, partly present)]
Step 1: L-Aspartate => Iminoaspartate. L-Aspartate + Oxygen <=> Iminoaspartate + Hydrogen peroxide (R00481, EC 1.4.3.16). Catalysed by L-aspartate oxidase: nadB (GIY83_02195).
Step 2: Iminoaspartate => Quinolinate. Quinolinate + 2 H2O + Orthophosphate <=> Iminoaspartate + Glycerone phosphate (R04292, EC 2.5.1.72). Catalysed by quinolinate synthase: nadA (GIY83_02190).
Step 3: Quinolinate => Nicotinate D-ribonucleotide. Nicotinate D-ribonucleotide + Diphosphate + CO2 <=> Quinolinate + 5-Phospho-alpha-D-ribose 1-diphosphate (R03348, EC 2.4.2.19). Catalysed by nicotinate-nucleotide pyrophosphorylase (carboxylating): nadC (GIY83_11490).
Step 4: Nicotinate D-ribonucleotide <=> Deamino-NAD+. Reaction R03005.
Step 5: Deamino-NAD+ => NAD+. ATP + Deamino-NAD+ + Ammonia <=> AMP + Diphosphate + NAD+ (R00189, EC 6.3.1.5). Catalysed by NAD+ synthase: nadE (GIY83_15900).

[Further reactions]
* Nicotinate D-ribonucleotide <=> Nicotinate. Nicotinate D-ribonucleotide + Diphosphate + ADP + Orthophosphate <=> Nicotinate + 5-Phospho-alpha-D-ribose 1-diphosphate + ATP + H2O + H+ (R01724, EC 6.3.4.21). Catalysed by nicotinate phosphoribosyltransferase: pncB (GIY83_12560).
* Nicotinate D-ribonucleotide => Nicotinate D-ribonucleoside. Nicotinate D-ribonucleotide + H2O <=> Nicotinate D-ribonucleoside + Orthophosphate (R03346, EC 3.1.3.5). Catalysed by 5'/3'-nucleotidase: surE (GIY83_17755).
* Nicotinamide D-ribonucleotide => Nicotinamide-beta-riboside. Nicotinamide D-ribonucleotide + H2O <=> Nicotinamide-beta-riboside + Orthophosphate (R02323, EC 3.1.3.5). Catalysed by 5'/3'-nucleotidase: surE.
